Reactions with no subsystem in Rhodospirillum centenum (strain ATCC 51521 / SW) (part 4 of 6)
Subsystem of Path2Models BMID000000141563, a genome-scale metabolic model of Rhodospirillum centenum (strain ATCC 51521 / SW). It holds 835 reactions and 564 genes.

- CO(2) + adenine + succinate(2-) + acetaldehyde ⇌ 1-ethyladenine + 2-oxoglutarate + dioxygen in the intracellular. MNXR24377_i (EC 1.14.11.33), encoded by MetaCyc_GHCM_2830_MONOMER.
- H(+) + CO(2) + adenine + succinate(2-) + formaldehyde ⇌ N1-methyladenine + 2-oxoglutarate + dioxygen in the intracellular. MNXR24375_i (EC 1.14.11.33), encoded by MetaCyc_GHCM_2830_MONOMER.
- 2 H(+) + a [2-oxoglutarate dehydrogenase E2 protein] N6-lipoyl-L-lysine + 2-oxoglutarate ⇌ a [2-oxoglutarate dehydrogenase E2 protein] N6-S-succinyldihydrolipoyl-L-lysine + CO(2) in the intracellular. MNXR19607_i (EC 1.2.4.2), encoded by MetaCyc_GHCM_2242_MONOMER.
- H(+) + a [2-oxoglutarate dehydrogenase E2 protein] N6-dihydrolipoyl-L-lysine + succinyl-CoA ⇌ CoA + a [2-oxoglutarate dehydrogenase E2 protein] N6-S-succinyldihydrolipoyl-L-lysine in the intracellular. MNXR63852_i (EC 2.3.1.61), encoded by MetaCyc_GHCM_2241_MONOMER.
- H(+) + 3-methyl-2-oxobutanoate + an [apo BCAA dehydrogenase E2 protein] N6-lipoyl-L-lysine ⇌ an [apo BCAA dehydrogenase E2 protein] N6-S-[2-methylpropanoyl]dihydrolipoyl-L-lysine + CO(2) in the intracellular. MNXR61463_i (EC 1.2.4.4), no gene assigned.
- isobutyryl-CoA + an [apo BCAA dehydrogenase E2 protein] N6-dihydrolipoyl-L-lysine ⇌ an [apo BCAA dehydrogenase E2 protein] N6-S-[2-methylpropanoyl]dihydrolipoyl-L-lysine + CoA in the intracellular. MNXR19382_i (EC 2.3.1.168), no gene assigned.
- CoA + 4-methyl-2-oxopentanoate + NAD(+) ⇌ NADH(2-) + CO(2) + isovaleryl-CoA in the intracellular. MNXR61624_i (EC 1.2.1.-), encoded by MetaCyc_GHCM_2237_MONOMER.
- H(+) + 3-methyl-2-oxobutanoate ⇌ CO(2) + isobutyraldehyde in the intracellular. MNXR22886_i (EC 4.1.1.72), encoded by MetaCyc_GHCM_1955_MONOMER.
- H(+) + a 2(R)-hydroperoxy fatty acid ⇌ CO(2) + H2O + fatty aldehyde in the intracellular. MNXR63219_i, no gene assigned.
- 2 H(+) + 2 ferrocytochrome b-561 + CO(2) ⇌ 2 ferricytochrome b-561 + H2O + carbon monoxide in the intracellular. MNXR61462_i (EC 1.2.2.4), encoded by MetaCyc_GHCM_1055_MONOMER.
- H(+) + CO(2) + reduced ferredoxin ⇌ oxidized ferredoxin + H2O + carbon monoxide in the intracellular. MNXR57132_i (EC 1.2.7.4), encoded by MetaCyc_GHCM_1055_MONOMER.
- H(+) + 2 reduced ferredoxin + NADP(+) ⇌ 2 oxidized ferredoxin + NADPH in the intracellular. Ferredoxin:NADP+ oxidoreductase (EC 1.18.1.2), encoded by MetaCyc_GHCM_2154_MONOMER.
- D-threo-isocitrate(3-) + NADP(+) ⇌ CO(2) + 2-oxoglutarate + NADPH in the intracellular. MNXR3069_i (EC 1.1.1.42), encoded by MetaCyc_GHCM_893_MONOMER.
- H(+) + formate ⇌ CO(2) + H2 in the intracellular. R09094, encoded by MetaCyc_GHCM_445_MONOMER.
- H2 ⇌ 2 H(+) + 2 e(-) in the intracellular. Reduced ferredoxin:dinitrogen oxidoreductase (ATP-hydrolysing) (EC 1.18.6.1), encoded by MetaCyc_GHCM_1396_MONOMER or MetaCyc_GHCM_1397_MONOMER or MetaCyc_GHCM_1398_MONOMER or MetaCyc_GHCM_1401_MONOMER.
- thioredoxin ⇌ thioredoxin disulfide + 2 e(-) in the intracellular. MNXR64198_i, no gene assigned.
- thioredoxin + ribonucleoside diphosphate ⇌ thioredoxin disulfide + H2O + 2'-deoxyribonucleoside diphosphate in the intracellular. 2'-Deoxyribonucleoside diphosphate:oxidized-thioredoxin 2'-oxidoreductase (EC 1.17.4.1), encoded by MetaCyc_GHCM_47_MONOMER or MetaCyc_GHCM_907_MONOMER or MetaCyc_GHCM_3453_MONOMER or MetaCyc_GHCM_3472_MONOMER or MetaCyc_GHCM_4068_MONOMER.
- thioredoxin + a protein-L-methionine-(S)-S-oxide ⇌ thioredoxin disulfide + H2O + L-methionine zwitterion in the intracellular. MNXR63596_i (EC 1.8.4.11), encoded by MetaCyc_GHCM_796_MONOMER.
- H2O + a protein with N-terminal methionine ⇌ L-methionine zwitterion + a peptide in the intracellular. MNXR61744_i (EC 3.4.11.18), encoded by MetaCyc_GHCM_2225_MONOMER or MetaCyc_GHCM_3366_MONOMER.
- H(+) + acetate + L-methionine zwitterion ⇌ methanethiol + O-acetyl-L-homoserine zwitterion in the intracellular. O-acetyl-L-homoserine:methanethiol 3-amino-3-carboxypropyltransferase (EC 2.5.1.49, 4.2.99.10), encoded by MetaCyc_GHCM_1300_MONOMER.
- 1-methylthio-xylulose 5-phosphate: C6H11O7PS + 2 H(+) ⇌ 1-deoxy-D-xylulose 5-phosphate(2-) + methanethiol in the intracellular. RXN-14007, no gene assigned.
- 4-methyl-5-(2-phosphonatooxyethyl)thiazole(2-) ⇌ C15815 + 1-deoxy-D-xylulose 5-phosphate(2-) + L-tyrosine zwitterion in the intracellular. R07464, encoded by RC1_3100.
- 2-iminoacetate + C15815 + L-tyrosine zwitterion ⇌ 4-methyl-5-(2-phosphonatooxyethyl)thiazole(2-) in the intracellular. R07465, encoded by RC1_3100.
- 2-iminoacetate + 1-deoxy-D-xylulose 5-phosphate(2-) + a thiocarboxy-adenylated-[ThiS-Protein] ⇌ a ThiS sulfur-carrier protein + 2 H2O + (R,Z)- 2-(2-carboxy-4-methylthiazol-5(2H)-ylidene)ethyl phosphate in the intracellular. MNXR24802_i (EC 2.8.1.10), no gene assigned.
- diphosphate(3-) + a carboxy-adenylated-[ThiS sulfur-carrier protein] ⇌ a ThiS sulfur-carrier protein + ATP in the intracellular. MNXR24017_i (EC 2.7.7.73), no gene assigned.
- L-phenylalanine + 10-formyltetrahydrofolate(2-) + dioxygen ⇌ L-tyrosine zwitterion + 10-formyltetrahydrofolate-4a-carbinolamine: C20H21N7O8 in the intracellular. RXN-13907, encoded by MetaCyc_GHCM_3322_MONOMER.
- 5,6,7,8-tetrahydrobiopterin + dioxygen + L-phenylalanine ⇌ 4a-hydroxytetrahydrobiopterin + L-tyrosine zwitterion in the intracellular. L-phenylalanine,tetrahydrobiopterin:oxygen oxidoreductase(4-hydroxylating) (EC 1.14.16.1), encoded by MetaCyc_GHCM_3322_MONOMER.
- 4a-hydroxytetrahydrobiopterin ⇌ H2O + 7,8-dihydrobiopterin in the intracellular. MNXR37718_i (EC 4.2.1.96), encoded by MetaCyc_GHCM_2973_MONOMER.
- 5,6,7,8-tetrahydrobiopterin + NAD(+) ⇌ H(+) + NADH(2-) + 7,8-dihydrobiopterin in the intracellular. MNXR37719_i (EC 1.5.1.-), no gene assigned.
- NADH(2-) + H2O ⇌ (6R)-6beta-hydroxy-1,4,5,6-tetrahydronicotinamide adenine dinucleotide in the intracellular. MNXR22349_i, no gene assigned.
- NADH(2-) + H2O ⇌ (6S)-6beta-hydroxy-1,4,5,6-tetrahydronicotinamide adenine dinucleotide in the intracellular. MNXR22348_i, no gene assigned.
- H(+) + NADH(2-) + lipoamide ⇌ (R)-dihydrolipoamide + NAD(+) in the intracellular. Dihydrolipoamide:NAD+ oxidoreductase (EC 1.8.1.4), encoded by MetaCyc_GHCM_112_MONOMER or MetaCyc_GHCM_2237_MONOMER.
- (R)-dihydrolipoamide + acetyl-CoA(4-) ⇌ CoA + S-acetyldihydrolipoamide in the intracellular. MNXR55828_i (EC 2.3.1.12), encoded by MetaCyc_GHCM_111_MONOMER.
- H(+) + NADH(2-) + a [lipoyl-carrier protein] N6-lipoyl-L-lysine ⇌ a [lipoyl-carrier protein] N6-dihydrolipoyl-L-lysine + NAD(+) in the intracellular. MNXR61473_i (EC 1.8.1.4), encoded by MetaCyc_GHCM_112_MONOMER or MetaCyc_GHCM_2237_MONOMER.
- H(+) + NADH(2-) + an [apo BCAA dehydrogenase E2 protein] N6-lipoyl-L-lysine ⇌ an [apo BCAA dehydrogenase E2 protein] N6-dihydrolipoyl-L-lysine + NAD(+) in the intracellular. MNXR22918_i (EC 1.8.1.4), no gene assigned.
- H(+) + NADH(2-) + a [2-oxoglutarate dehydrogenase E2 protein] N6-lipoyl-L-lysine ⇌ a [2-oxoglutarate dehydrogenase E2 protein] N6-dihydrolipoyl-L-lysine + NAD(+) in the intracellular. MNXR22917_i (EC 1.8.1.4), no gene assigned.
- H(+) + NADH(2-) + 3,24-dioxocholest-4-en-26-oyl-CoA ⇌ NAD(+) + 24-hydroxy-3-oxocholest-4-en-26-oyl-CoA in the intracellular. MNXR22320_i (EC 1.1.1.35), encoded by MetaCyc_GHCM_1927_MONOMER or MetaCyc_GHCM_2383_MONOMER or MetaCyc_GHCM_534_MONOMER or MetaCyc_GHCM_1723_MONOMER.
- H(+) + NADH(2-) + 3-[(3aS,4S,5R,7aS)-5-hydroxy-7a-methyl-1-oxo-octahydro-1H-inden-4-yl]-3-oxopropanoyl-CoA ⇌ NAD(+) + 3-[(3aS,4S,5R,7aS)-5-hydroxy-7a-methyl-1-oxo-octahydro-1H-inden-4-yl]-3-hydroxypropanoyl-CoA in the intracellular. MNXR22345_i (EC 1.1.1.35), encoded by MetaCyc_GHCM_1927_MONOMER or MetaCyc_GHCM_2383_MONOMER or MetaCyc_GHCM_534_MONOMER or MetaCyc_GHCM_1723_MONOMER.
- H2O + (2E)-3-[(3aS,4S,5R,7aS)-5-hydroxy-7a-methyl-1-oxo-octahydro-1H-inden-4-yl]prop-2-enoyl-CoA ⇌ 3-[(3aS,4S,5R,7aS)-5-hydroxy-7a-methyl-1-oxo-octahydro-1H-inden-4-yl]-3-hydroxypropanoyl-CoA in the intracellular. MNXR22344_i (EC 4.2.1.-), no gene assigned.
- H(+) + NADH(2-) + 3-oxodecanoyl-CoA ⇌ (S)-3-hydroxydecanoyl-CoA + NAD(+) in the intracellular. MNXR62610_i (EC 1.1.1.35), encoded by MetaCyc_GHCM_1927_MONOMER or MetaCyc_GHCM_2383_MONOMER.
- H(+) + NADH(2-) + 3-oxohexanoyl-CoA ⇌ (S)-3-hydroxyhexanoyl-CoA + NAD(+) in the intracellular. MNXR62629_i (EC 1.1.1.35), encoded by MetaCyc_GHCM_1927_MONOMER or MetaCyc_GHCM_2383_MONOMER.
- H(+) + NADH(2-) + 4-hydroxybenzoyl-acetyl-CoA ⇌ 3-(4-hydroxyphenyl)-3-hydroxy-propionyl-CoA + NAD(+) in the intracellular. MNXR21331_i (EC 1.1.1.35), encoded by MetaCyc_GHCM_1927_MONOMER or MetaCyc_GHCM_2383_MONOMER or MetaCyc_GHCM_534_MONOMER or MetaCyc_GHCM_1723_MONOMER.
- H2O + 4-coumaroyl-CoA ⇌ 3-(4-hydroxyphenyl)-3-hydroxy-propionyl-CoA in the intracellular. MNXR21330_i (EC 4.2.1.17), encoded by MetaCyc_GHCM_373_MONOMER or MetaCyc_GHCM_627_MONOMER or MetaCyc_GHCM_955_MONOMER or MetaCyc_GHCM_1298_MONOMER or MetaCyc_GHCM_1329_MONOMER or MetaCyc_GHCM_1444_MONOMER or MetaCyc_GHCM_3508_MONOMER or MetaCyc_GHCM_3531_MONOMER or MetaCyc_GHCM_2670_MONOMER or MetaCyc_GHCM_3030_MONOMER or MetaCyc_GHCM_3498_MONOMER.
- H(+) + NADH(2-) + 3,22-dioxochol-4-en-24-oyl-CoA ⇌ NAD(+) + 22-hydroxy-3-oxochol-4-en-24-oyl-CoA in the intracellular. MNXR22324_i (EC 1.1.1.35), encoded by MetaCyc_GHCM_1927_MONOMER or MetaCyc_GHCM_2383_MONOMER or MetaCyc_GHCM_534_MONOMER or MetaCyc_GHCM_1723_MONOMER.
- 10-formyltetrahydrofolate-4a-carbinolamine: C20H21N7O8 ⇌ q-10-formyldihydrofolate: C20H19N7O7 + H2O in the intracellular. RXN-13908, encoded by MetaCyc_GHCM_2973_MONOMER.
- H(+) + S-adenosyl-L-homocysteine + 5'-deoxyadenosine + L-methionine zwitterion + an unsulfurated sulfur acceptor + 2-methylthio-N-6-isopentyl adenosine-37 tRNA ⇌ 2 S-adenosyl-L-methionine + N-6-isopentyl adenosine-37 tRNA + S-sulfanyl-[acceptor] in the intracellular. MNXR49860_i (EC 2.8.1.-), encoded by MetaCyc_GHCM_2954_MONOMER.
- an L-cysteine desulfurase + S-sulfanyl-[acceptor] ⇌ an [L-cysteine desulfurase]-S-sulfanyl-L-cysteine + a sulfur acceptor in the intracellular. MNXR49618_i, encoded by MetaCyc_GHCM_465_MONOMER or MetaCyc_GHCM_477_MONOMER or MetaCyc_GHCM_1598_MONOMER.
- L-cysteine zwitterion + an L-cysteine desulfurase ⇌ L-alanine zwitterion + an [L-cysteine desulfurase]-S-sulfanyl-L-cysteine in the intracellular. MNXR24160_i (EC 2.8.1.7), encoded by MetaCyc_GHCM_465_MONOMER or MetaCyc_GHCM_477_MONOMER or MetaCyc_GHCM_1598_MONOMER.
- AMP + an L-cysteine desulfurase + a thiocarboxy-adenylated-[ThiS-Protein] ⇌ an [L-cysteine desulfurase]-S-sulfanyl-L-cysteine + a carboxy-adenylated-[ThiS sulfur-carrier protein] in the intracellular. MNXR22265_i, no gene assigned.
- a ThiI sulfur-carrier protein + AMP + a thiocarboxy-adenylated-[ThiS-Protein] ⇌ a [ThiI sulfur-carrier protein]-S-sulfanylcysteine + a carboxy-adenylated-[ThiS sulfur-carrier protein] in the intracellular. MNXR24016_i, no gene assigned.
- L-cysteine zwitterion + a [ThiI sulfur-carrier protein]-L-cysteine ⇌ a [ThiI sulfur-carrier protein]-S-sulfanylcysteine + L-alanine zwitterion in the intracellular. MNXR49832_i (EC 2.8.1.7), encoded by MetaCyc_GHCM_465_MONOMER or MetaCyc_GHCM_477_MONOMER or MetaCyc_GHCM_1598_MONOMER.
- H(+) + L-cysteine zwitterion + a sulfur acceptor ⇌ L-alanine zwitterion + S-sulfanyl-[acceptor] in the intracellular. MNXR62633_i (EC 2.8.1.7), encoded by MetaCyc_GHCM_465_MONOMER or MetaCyc_GHCM_477_MONOMER or MetaCyc_GHCM_1598_MONOMER.
- 2 H(+) + S-adenosyl-L-homocysteine + cobalt-precorrin-6A ⇌ S-adenosyl-L-methionine + cobalt-precorrin-5B in the intracellular. MNXR9218_i (EC 2.1.1.195), no gene assigned.
- H2O + cobalt-precorrin-5A ⇌ H(+) + cobalt-precorrin-5B + acetaldehyde in the intracellular. MNXR9226_i (EC 3.7.1.12), no gene assigned.
- nitroethane + dioxygen ⇌ nitrite + acetaldehyde + MNXM9214_i in the intracellular. MNXR19333_i (EC 1.13.12.16), encoded by MetaCyc_GHCM_2918_MONOMER.
- 2 H2O + acetaldehyde ⇌ hydrogen peroxide + ethanol in the intracellular. MNXR1047_i (EC 1.11.1.6), encoded by MetaCyc_GHCM_2150_MONOMER or MetaCyc_GHCM_2667_MONOMER or MetaCyc_GHCM_3524_MONOMER.
- ethanol + phosphate ⇌ ethyl phosphate(2-) + H2O in the intracellular. MNXR23435_i (EC 3.1.3.1), encoded by MetaCyc_GHCM_16_MONOMER or MetaCyc_GHCM_236_MONOMER or MetaCyc_GHCM_280_MONOMER or MetaCyc_GHCM_2369_MONOMER or MetaCyc_GHCM_4016_MONOMER.
- H2O + 2 ferricytochrome c + hydroxylamine ⇌ 5 H(+) + nitrite + 2 a reduced c-type cytochrome in the intracellular. MNXR61976_i (EC 1.7.2.-), no gene assigned.
- H2O + 2 ferricytochrome c + dinitrogen ⇌ 2 H(+) + 2 a reduced c-type cytochrome + dinitrogen oxide in the intracellular. MNXR62554_i (EC 1.7.2.4), encoded by MetaCyc_GHCM_3884_MONOMER or MetaCyc_GHCM_3887_MONOMER.
- 2 H2O + 2 ferricytochrome c ⇌ 2 a reduced c-type cytochrome + hydrogen peroxide in the intracellular. MNXR61915_i (EC 1.11.1.5), encoded by MetaCyc_GHCM_3803_MONOMER.
- a reduced c-type cytochrome + an oxidized cytochrome c554 ⇌ a reduced cytochrome c554 + ferricytochrome c in the intracellular. MNXR63084_i, no gene assigned.
- (S)-lactate + 2 ferricytochrome c ⇌ 2 a reduced c-type cytochrome + pyruvate in the intracellular. MNXR61999_i (EC 1.1.2.3), encoded by MetaCyc_GHCM_256_MONOMER.
- 3 H(+) + a reduced c-type cytochrome + nitric oxide ⇌ ferricytochrome c + hydroxylamine in the intracellular. MNXR63083_i (EC 1.7.2.-), no gene assigned.
- 2 H2O + 4 ferricytochrome c ⇌ 4 a reduced c-type cytochrome + dioxygen in the intracellular. MNXR61914_i (EC 1.9.3.1), encoded by MetaCyc_GHCM_1259_MONOMER or MetaCyc_GHCM_767_MONOMER or MetaCyc_GHCM_768_MONOMER or MetaCyc_GHCM_1258_MONOMER or MetaCyc_GHCM_1260_MONOMER or MetaCyc_GHCM_1261_MONOMER or MetaCyc_GHCM_3605_MONOMER or MetaCyc_GHCM_3606_MONOMER or MetaCyc_GHCM_3610_MONOMER.
- H2O + nitric oxide + ferricytochrome c ⇌ 2 H(+) + nitrite + a reduced c-type cytochrome in the intracellular. MNXR62051_i (EC 1.7.2.1), no gene assigned.
- H2O + 2 ferricytochrome c + dinitrogen oxide ⇌ 2 H(+) + 2 a reduced c-type cytochrome + 2 nitric oxide in the intracellular. MNXR62050_i (EC 1.7.2.5), encoded by MetaCyc_GHCM_3951_MONOMER.
- H2O + dinitrogen oxide + a menaquinone ⇌ 2 nitric oxide + a menaquinol in the intracellular. MNXR62553_i (EC 1.7.5.2), encoded by MetaCyc_GHCM_3951_MONOMER.
- protoporphyrinogen(2-) + 3 a menaquinone ⇌ 3 a menaquinol + Protoporphyrin in the intracellular. MNXR63934_i (EC 1.3.5.3), no gene assigned.
- a menaquinol + oxaloacetate ⇌ a menaquinone + (S)-malate in the intracellular. MNXR52452_i (EC 1.1.5.4), no gene assigned.
- succinate(2-) + a menaquinone ⇌ a menaquinol + fumarate(2-) in the intracellular. MNXR52112_i (EC 1.3.5.4), encoded by MetaCyc_GHCM_3916_MONOMER.
- a quinone + (S)-malate ⇌ a quinol + oxaloacetate in the intracellular. MNXR37177_i (EC 1.1.5.4), encoded by MetaCyc_GHCM_256_MONOMER.
- H(+) + nitrite + pyruvate ⇌ pyruvate oxime + dioxygen in the intracellular. MNXR22558_i, no gene assigned.
- pyruvate + hydroxylamine ⇌ H2O + pyruvate oxime in the intracellular. MNXR22557_i, no gene assigned.
- H2O + octan-1-ol + an oxidized rubredoxin ⇌ dioxygen + octane + a reduced rubredoxin in the intracellular. Octane,reduced-rubredoxin:oxygen 1-oxidoreductase (EC 1.14.15.3), encoded by MetaCyc_GHCM_381_MONOMER.
- 2 H(+) + 2 superoxide ⇌ hydrogen peroxide + dioxygen in the intracellular. superoxide:superoxide oxidoreductase (EC 1.15.1.1), encoded by MetaCyc_GHCM_1029_MONOMER or MetaCyc_GHCM_3205_MONOMER.
- NH4(+) + hydrogen peroxide + pyruvate ⇌ D-alanine zwitterion + H2O + dioxygen in the intracellular. D-alanine:oxygen oxidoreductase (deaminating) (EC 1.4.3.19, 1.4.3.3), encoded by MetaCyc_GHCM_3078_MONOMER.
- D-alanine zwitterion + UDP-N-acetylmuramoyl-L-alanyl-D-glutamyl-meso-2,6-diaminoheptanedioate-D-alanine(4-) ⇌ UDP-N-acetylmuramoyl-L-alanyl-D-glutamyl-6-carboxy-L-lysyl-D-alanyl-D-alanine + H2O in the intracellular. UDP-N-acetylmuramoyl-L-alanyl-D-glutamyl-6-carboxy-L-lysyl-D-alanyl-D-alanine carboxypeptidase (EC 3.4.17.8), encoded by MetaCyc_GHCM_1149_MONOMER or MetaCyc_GHCM_1675_MONOMER.
- UDP-N-acetylmuramoyl-L-alanyl-D-glutamyl-6-carboxy-L-lysyl-D-alanyl-D-alanine + trans,octacis-decaprenyl phosphate ⇌ N-acetylmuramoyl-pentapeptide-diphospho-decaprenol + UMP(2-) in the intracellular. MNXR62269_i (EC 2.7.8.-), encoded by MetaCyc_GHCM_603_MONOMER.
- H(+) + N-acetylglucosamine--N-acetylmuramyl-(pentapeptide) pyrophosphoryl-decaprenol + UDP ⇌ N-acetylmuramoyl-pentapeptide-diphospho-decaprenol + UDP-N-acetyl-alpha-D-glucosamine(2-) in the intracellular. MNXR62270_i (EC 2.4.1.227), encoded by MetaCyc_GHCM_600_MONOMER.
- H(+) + UDP + N-acetyl-β-D-glucosaminyl-1,6-β-D-galactosyl-1,4-N-acetyl-D-glucosaminyl-[glycoprotein] ⇌ UDP-N-acetyl-alpha-D-glucosamine(2-) + β-D-galactosyl-1,4-N-acetyl-β-D-glucosaminyl-[glycoprotein] in the intracellular. MNXR61538_i (EC 2.4.1.150), encoded by MetaCyc_GHCM_3992_MONOMER.
- H(+) + N-acetylmuramoyl-L-alanyl-D-glutamyl-L-lysyl-D-alanine-diphosphoundecaprenyl-N-acetylglucosamine + UDP ⇌ N-acetylmuramoyl-L-alanyl-γ-D-glutamyl-L-lysyl- D-alanyl-diphosphoundecaprenol + UDP-N-acetyl-alpha-D-glucosamine(2-) in the intracellular. MNXR62354_i (EC 2.4.1.227), encoded by MetaCyc_GHCM_600_MONOMER.
- ditrans,octacis-undecaprenyl phosphate + UDP-N-acetylmuramoyl-L-alanyl-γ-D-glutamyl-L-lysyl-D-alanine ⇌ N-acetylmuramoyl-L-alanyl-γ-D-glutamyl-L-lysyl- D-alanyl-diphosphoundecaprenol + UMP(2-) in the intracellular. MNXR37391_i (EC 2.7.8.13), encoded by MetaCyc_GHCM_603_MONOMER.
- UMP(2-) + H2O ⇌ uridine + phosphate in the intracellular. RXN-14025, encoded by MetaCyc_GHCM_795_MONOMER or MetaCyc_GHCM_1019_MONOMER or MetaCyc_GHCM_2269_MONOMER.
- H2O + uridine ⇌ uracil + aldehydo-D-ribose in the intracellular. MNXR6175_i (EC 3.2.2.3), encoded by MetaCyc_GHCM_2433_MONOMER.
- H(+) + ribose-1-arsenate + dihydrolipoate ⇌ lipoate + aldehydo-D-ribose + arsenite(1-) in the intracellular. MNXR22786_i, encoded by MetaCyc_GHCM_2971_MONOMER or MetaCyc_GHCM_3675_MONOMER.
- H(+) + ADP + D-ribose 5-phosphate ⇌ aldehydo-D-ribose + ATP in the intracellular. MNXR62118_i (EC 2.7.1.15), encoded by MetaCyc_GHCM_1932_MONOMER.
- beta-D-ribose ⇌ aldehydo-D-ribose in the intracellular. MNXR24255_i, no gene assigned.
- H2O + adenosine ⇌ adenine + aldehydo-D-ribose in the intracellular. MNXR20082_i (EC 3.2.2.7), encoded by MetaCyc_GHCM_2433_MONOMER.
- H2O + cytidine ⇌ aldehydo-D-ribose + cytosine in the intracellular. MNXR5507_i (EC 3.2.2.-), no gene assigned.
- uracil + an AP(apurinic or apyrimidinic) site created by glycosylic bond cleavage ⇌ a DNA with uracil in the intracellular. MNXR24137_i (EC 3.2.2.27), encoded by MetaCyc_GHCM_3159_MONOMER.
- UMP(2-) + α-D-galactosyl-diphosphoundecaprenol ⇌ ditrans,octacis-undecaprenyl phosphate + UDP-alpha-D-galactose in the intracellular. MNXR61617_i (EC 2.7.8.6), encoded by MetaCyc_GHCM_2521_MONOMER.
- UDP-N-acetylmuramoyl-L-alanyl-gamma-D-glutamyl-L-lysyl-D-alanyl-D-alanine(3-) + ditrans,octacis-undecaprenyl phosphate ⇌ undecaprenyldiphosphonato-N-acetylmuramoyl-L-alanyl-D-gamma-glutamyl-L-lysyl-D-alanyl-D-alanine + UMP(2-) in the intracellular. MNXR36198_i (EC 2.7.8.13), encoded by MetaCyc_GHCM_603_MONOMER.
- H(+) + 2 H(+) + UMP(2-) + 2 phosphate ⇌ UTP (3-) + 2 H2O in the intracellular. MNXR14429_i (EC 3.1.3.2, 3.6.1.29, 3.6.1.5), no gene assigned.
- diphosphate(3-) + a uridylylated PII protein ⇌ a PII protein + UTP (3-) in the intracellular. MNXR24870_i (EC 2.7.7.59), encoded by MetaCyc_GHCM_2570_MONOMER.
- H(+) + UDP + galactosyl-glucosyl-(heptosyl)3-Kdo2-lipid A-bisphosphate ⇌ UDP-alpha-D-galactose + glucosyl-(heptosyl)3-Kdo2-lipid A-bisphosphate in the intracellular. MNXR63879_i (EC 2.4.1.44), no gene assigned.
- H(+) + ADP + glucosyl-(heptosyl)3-Kdo2-lipid A-bisphosphate ⇌ ATP + glucosyl-(heptosyl)3-Kdo2-lipid A-phosphate in the intracellular. MNXR37957_i (EC 2.7.1.-), no gene assigned.
- H(+) + ADP + glucosyl-(heptosyl)3-Kdo2-lipid A-phosphate ⇌ ADP-L-glycero-beta-D-manno-heptose + glucosyl-(heptosyl)2-Kdo2-lipid A-phosphate in the intracellular. MNXR37956_i (EC 2.4.-.-), encoded by MetaCyc_GHCM_1643_MONOMER.
- H(+) + ADP + glucosyl-(heptosyl)2-Kdo2-lipid A-phosphate ⇌ ATP + glucosyl-(heptosyl)2-Kdo2-lipid A in the intracellular. MNXR37955_i (EC 2.7.1.-), no gene assigned.
- H(+) + UDP + glucosyl-(heptosyl)2-Kdo2-lipid A ⇌ UDP-D-glucose(2-) + (heptosyl)2-Kdo2-lipid A in the intracellular. MNXR63878_i (EC 2.4.1.-), no gene assigned.
- H(+) + ADP + (heptosyl)2-Kdo2-lipid A ⇌ ADP-L-glycero-beta-D-manno-heptose + heptosyl-Kdo2-lipid A in the intracellular. MNXR37951_i (EC 2.-.-.-), encoded by MetaCyc_GHCM_1643_MONOMER or MetaCyc_GHCM_2796_MONOMER.
- 2 H(+) + ADP-L-glycero-beta-D-manno-heptose + Kdo2-lipid A(6-) ⇌ ADP + heptosyl-Kdo2-lipid A in the intracellular. MNXR37953_i (EC 2.4.-.-), no gene assigned.
- H(+) + ADP + lipid A-core ⇌ ADP-L-glycero-beta-D-manno-heptose + galactosyl-(glucosyl)3-(heptosyl)3-Kdo2-lipid A-bisphosphate in the intracellular. MNXR37961_i (EC 2.4.-.-), no gene assigned.
- H(+) + UDP + galactosyl-(glucosyl)3-(heptosyl)3-Kdo2-lipid A-bisphosphate ⇌ UDP-D-glucose(2-) + galactosyl-(glucosyl)2-(heptosyl)3-Kdo2-lipid A-bisphosphate in the intracellular. MNXR63881_i (EC 2.4.1.58), no gene assigned.
- H(+) + UDP + galactosyl-(glucosyl)2-(heptosyl)3-Kdo2-lipid A-bisphosphate ⇌ UDP-D-glucose(2-) + galactosyl-glucosyl-(heptosyl)3-Kdo2-lipid A-bisphosphate in the intracellular. MNXR63880_i (EC 2.4.1.73), no gene assigned.
- H(+) + a peptidoglycan with D,D cross-link (S. aureus) + 4 D-alanine zwitterion + Undecaprenyl diphosphate ⇌ 2 a peptidoglycan dimer (S. aureus) + 3 H2O in the intracellular. MNXR62278_i (EC 3.4.16.4), encoded by MetaCyc_GHCM_1149_MONOMER or MetaCyc_GHCM_1675_MONOMER.
- a peptidoglycan dimer (meso-diaminopimelate containing) + 2 H2O ⇌ a peptidoglycan with D,D cross-links (meso-diaminopimelate containing) + 2 D-alanine zwitterion + Undecaprenyl diphosphate in the intracellular. MNXR62348_i (EC 3.4.16.4), encoded by MetaCyc_GHCM_1149_MONOMER or MetaCyc_GHCM_1675_MONOMER.
- H(+) + a peptidoglycan with D,D cross-link (E. faecium) + 4 D-alanine zwitterion + Undecaprenyl diphosphate ⇌ 2 a peptidoglycan dimer (E. faeciums) + 3 H2O in the intracellular. MNXR62358_i (EC 3.4.16.4), encoded by MetaCyc_GHCM_1149_MONOMER or MetaCyc_GHCM_1675_MONOMER.
- D-alanine zwitterion + a N-acetylglucosamine--N-acetylmuramyl-(tetrapeptide) pyrophosphoryl-undecaprenol ⇌ a lipid II + H2O in the intracellular. MNXR19851_i (EC 3.4.16.4), encoded by MetaCyc_GHCM_1149_MONOMER or MetaCyc_GHCM_1675_MONOMER.
- D-alanine zwitterion + UDP-N-acetylmuramoyl-L-alanyl-γ-D-glutamyl-L-lysyl-D-alanine ⇌ UDP-N-acetylmuramoyl-L-alanyl-gamma-D-glutamyl-L-lysyl-D-alanyl-D-alanine(3-) + H2O in the intracellular. MNXR35070_i (EC 3.4.17.14), encoded by MetaCyc_GHCM_1149_MONOMER or MetaCyc_GHCM_1675_MONOMER.
- H(+) + UDP-N-acetylmuramoyl-L-alanyl-gamma-D-glutamyl-L-lysyl-D-alanyl-D-alanine(3-) + ADP + phosphate ⇌ ATP + D-alanyl-D-alanine + UDP-N-acetylmuramoyl-L-alanyl-D-gamma-glutamyl-L-lysine(3-) in the intracellular. MNXR26369_i (EC 6.3.2.10), encoded by MetaCyc_GHCM_604_MONOMER.
- H2O + D-alanyl-D-alanine ⇌ 2 D-alanine zwitterion in the intracellular. D-Ala-D-Ala dipeptidase (EC 3.4.13.22, 3.4.17.14), encoded by MetaCyc_GHCM_2590_MONOMER.
- 4 H2O + 2 a peptidoglycan dimer (mycobacteria) ⇌ H(+) + a peptidoglycan with D,D cross-links (mycobacteria) + 4 D-alanine zwitterion + ω, mono-trans,octa-cis-decaprenyl diphosphate in the intracellular. MNXR21182_i, encoded by MetaCyc_GHCM_2678_MONOMER.
- H(+) + ω, mono-trans,octa-cis-decaprenyl diphosphate + a peptidoglycan dimer (mycobacteria) ⇌ 2 N-acetylglucosamine--N-acetylmuramyl-(pentapeptide) pyrophosphoryl-decaprenol in the intracellular. MNXR21372_i (EC 2.4.1.-), encoded by MetaCyc_GHCM_2678_MONOMER.
- 4 H2O + 2 a peptidoglycan dimer (mycobacteria) ⇌ H(+) + a peptidoglycan with L,D cross-links (mycobacteria) + 4 D-alanine zwitterion + ω, mono-trans,octa-cis-decaprenyl diphosphate in the intracellular. MNXR21181_i, no gene assigned.
- H(+) + a peptidoglycan dimer (meso-diaminopimelate containing) + Undecaprenyl diphosphate ⇌ 2 N-acetylmuramoyl-L-alanyl-D-glutamyl-meso-2,6-diaminopimelyl-D-alanyl-D-alanine-diphosphoundecaprenyl-N-acetylglucosamine in the intracellular. MNXR63920_i (EC 2.4.1.129), encoded by MetaCyc_GHCM_3284_MONOMER.
- undecaprenyldiphosphonato-N-acetyl-(N-acetylglucosaminyl)muramoyl-L-alanyl-gamma-D-glutamyl-L-lysyl-D-alanyl-D-alanine + peptidoglycan ⇌ peptidoglycan + Undecaprenyl diphosphate in the intracellular. MNXR61525_i (EC 2.4.1.129), encoded by MetaCyc_GHCM_606_MONOMER.
- H2O + peptidoglycan ⇌ N-acetylmuramate + a peptide in the intracellular. MNXR61806_i (EC 3.4.24.32, 3.5.1.28), encoded by MetaCyc_GHCM_60_MONOMER or MetaCyc_GHCM_610_MONOMER or MetaCyc_GHCM_1590_MONOMER or MetaCyc_GHCM_3436_MONOMER.
- protein polypeptide chain ⇌ a peptide in the intracellular. MNXR61742_i (EC 3.4.11.15, 3.4.11.20, 3.4.11.21, 3.4.11.3, 3.4.11.6, 3.4.18.1, 3.4.21.-, 3.4.21.1, 3.4.21.10, 3.4.21.100, 3.4.21.102, 3.4.21.103, 3.4.21.106, 3.4.21.107, 3.4.21.108, 3.4.21.109, 3.4.21.112, 3.4.21.117, 3.4.21.118, 3.4.21.12, 3.4.21.19, 3.4.21.2, 3.4.21.20, 3.4.21.25, 3.4.21.26, 3.4.21.3, 3.4.21.34, 3.4.21.35, 3.4.21.36, 3.4.21.37, 3.4.21.39, 3.4.21.4, 3.4.21.48, 3.4.21.49, 3.4.21.50, 3.4.21.53, 3.4.21.57, 3.4.21.59, 3.4.21.61, 3.4.21.62, 3.4.21.63, 3.4.21.64, 3.4.21.65, 3.4.21.66, 3.4.21.67, 3.4.21.70, 3.4.21.71, 3.4.21.76, 3.4.21.78, 3.4.21.79, 3.4.21.80, 3.4.21.81, 3.4.21.82, 3.4.21.90, 3.4.21.91, 3.4.21.92, 3.4.21.93, 3.4.21.94, 3.4.21.96, 3.4.21.97, 3.4.21.99, 3.4.22.1, 3.4.22.10, 3.4.22.15, 3.4.22.16, 3.4.22.2, 3.4.22.25, 3.4.22.27, 3.4.22.3, 3.4.22.30, 3.4.22.31, 3.4.22.32, 3.4.22.33, 3.4.22.34, 3.4.22.35, 3.4.22.37, 3.4.22.38, 3.4.22.39, 3.4.22.41, 3.4.22.42, 3.4.22.43, 3.4.22.44, 3.4.22.46, 3.4.22.47, 3.4.22.48, 3.4.22.50, 3.4.22.51, 3.4.22.52, 3.4.22.6, 3.4.22.67, 3.4.22.7, 3.4.22.8, 3.4.23.1, 3.4.23.12, 3.4.23.16, 3.4.23.18, 3.4.23.19, 3.4.23.2, 3.4.23.20, 3.4.23.21, 3.4.23.22, 3.4.23.23, 3.4.23.24, 3.4.23.25, 3.4.23.26, 3.4.23.28, 3.4.23.29, 3.4.23.3, 3.4.23.30, 3.4.23.31, 3.4.23.32, 3.4.23.34, 3.4.23.40, 3.4.23.41, 3.4.23.42, 3.4.23.44, 3.4.23.47, 3.4.23.49, 3.4.23.5, 3.4.24.1, 3.4.24.11, 3.4.24.12, 3.4.24.15, 3.4.24.17, 3.4.24.18, 3.4.24.20, 3.4.24.21, 3.4.24.22, 3.4.24.23, 3.4.24.24, 3.4.24.25, 3.4.24.26, 3.4.24.27, 3.4.24.28, 3.4.24.29, 3.4.24.30, 3.4.24.31, 3.4.24.33, 3.4.24.34, 3.4.24.35, 3.4.24.36, 3.4.24.37, 3.4.24.38, 3.4.24.39, 3.4.24.40, 3.4.24.41, 3.4.24.42, 3.4.24.43, 3.4.24.44, 3.4.24.45, 3.4.24.46, 3.4.24.47, 3.4.24.48, 3.4.24.49, 3.4.24.50, 3.4.24.51, 3.4.24.52, 3.4.24.53, 3.4.24.54, 3.4.24.6, 3.4.24.60, 3.4.24.61, 3.4.24.62, 3.4.24.63, 3.4.24.65, 3.4.24.66, 3.4.24.67, 3.4.24.69, 3.4.24.72, 3.4.24.73, 3.4.24.74, 3.4.24.78, 3.4.24.81, 3.4.24.83, 3.4.24.85, 3.4.25.1, 5.3.4.1), encoded by MetaCyc_GHCM_542_MONOMER or MetaCyc_GHCM_3364_MONOMER or MetaCyc_GHCM_495_MONOMER or MetaCyc_GHCM_3119_MONOMER or MetaCyc_GHCM_3976_MONOMER or MetaCyc_GHCM_3269_MONOMER or MetaCyc_GHCM_1227_MONOMER or MetaCyc_GHCM_2477_MONOMER or MetaCyc_GHCM_920_MONOMER or MetaCyc_GHCM_3904_MONOMER or MetaCyc_GHCM_1230_MONOMER or MetaCyc_GHCM_1434_MONOMER or MetaCyc_GHCM_2338_MONOMER or MetaCyc_GHCM_380_MONOMER or MetaCyc_GHCM_1800_MONOMER or MetaCyc_GHCM_1859_MONOMER or MetaCyc_GHCM_3469_MONOMER.
- H2O + a peptide ⇌ an L-amino acid + a peptide in the intracellular. MNXR61739_i (EC 3.4.11.1, 3.4.11.14, 3.4.11.16, 3.4.11.9, 3.4.16.5, 3.4.17.1, 3.4.17.18, 3.4.17.19), encoded by MetaCyc_GHCM_2013_MONOMER or MetaCyc_GHCM_1547_MONOMER.